iECED1_1282 (pascalaldo/bigg_models_data): Glyoxylate Metabolism
Organism: an organism or community that the file does not name
4 reactions and 4 genes.

reaction | equation | compartment | EC | gene rule | PMID
glyoxalate carboligase | H+ + 2 Glyoxylate -> 2-Hydroxy-3-oxopropanoate + CO2 | cytosol | 4.1.1.47 | ECED1_0528 | -
glycerate kinase | ATP + (R)-Glycerate -> 3-Phospho-D-glycerate + H+ + ADP | cytosol | 2.7.1.31 | ECED1_0533 | -
Glycolate dehydrogenase (NAD) | H+ + NADH + Glyoxylate -> Glycolate + NAD+ | cytosol | 1.1.1.26, 1.1.1.29, 1.1.1.79 | ECED1_4238 or ECED1_1177 | -
Glycolate dehydrogenase (NADP) | H+ + NADPH + Glyoxylate -> Glycolate + NADP+ | cytosol | 1.1.1.79 | ECED1_1177 or ECED1_4238 | -

Genes: ECED1_0528, ECED1_0533, ECED1_4238, ECED1_1177